Two-component system - Vibrio cholerae O27 10432-62
KEGG pathway vcz02020
Organism: Vibrio cholerae O27 10432-62 (Prokaryotes > Bacteria > other Gammaproteobacteria > Vibrio)
The steps and any description are KEGG's general ones. This genome's genes are matched to them by orthology.
Class: Environmental Information Processing > Signal transduction

Interactions and regulation (reference wiring, genes placed by orthology):
* Orthophosphate is linked to phoR (relation type not given).
* phoR activates phoB by phosphorylation.
* Nitrate/Nitrite is linked to VAB027_494 [narQ] (relation type not given).
* VAB027_494 [narQ] activates VAB027_495 [narP] and VAB027_1953 [narL] by phosphorylation.
* VAB027_1953 [narL] represses expression of frdA, VAB027_237 [frdB], VAB027_236 [frdC] and VAB027_235 [frdD].
* Potassium cation is linked to VAB027_181 [envZ] (relation type not given).
* VAB027_181 [envZ] activates ompR by phosphorylation.
* D-Glucose 6-phosphate is linked to VAB027_470 [uhpC] (relation type not given).
* VAB027_1995 [rstB] activates VAB027_1996 [rstA] by phosphorylation.
* VAB027_203 [cpxA] activates VAB027_204 [cpxR] by phosphorylation.
* VAB027_204 [cpxR] induces expression of VAB027_3276 [degP].
* csrA induces expression of VAB027_3080 [barA].
* VAB027_3080 [barA] activates VAB027_1892 [uvrY] by phosphorylation.
* Trimethylamine N-oxide is linked to torS (relation type not given).
* torS activates VAB027_2364 [torR] by phosphorylation.
* VAB027_2364 [torR] induces expression of torC, VAB027_2338 [torA] and VAB027_2365 [torD].
* L-Noradrenaline/L-Adrenaline activates VAB027_1029 [qseC].
* VAB027_1029 [qseC] activates VAB027_1028 [qseB] by phosphorylation.
* VAB027_1028 [qseB] induces expression of flaC group (flaC, flaB, flaD, VAB027_2831 [fliC], VAB027_2776 [fliC]), VAB027_2704 [fliA] and VAB027_1529 [motA].
* Potassium cation activates VAB027_629 [kdpD].
* VAB027_629 [kdpD] activates VAB027_628 [kdpE] by phosphorylation.
* Ubiquinone/Menaquinone/2-Demethylmenaquinone inhibits VAB027_2999 [arcB].
* VAB027_2999 [arcB] activates VAB027_2998 [arcA] by phosphorylation.
* glnD activates glnB.
* glnB activates VAB027_146 [glnL].
* VAB027_146 [glnL] activates ntrC by phosphorylation.
* ntrC induces expression of glnA.
* Nitrogen is linked to VAB027_146 [glnL] (relation type not given).
* VAB027_471 [pgtC] activates VAB027_472 [pgtB].
* VAB027_472 [pgtB] activates VAB027_474 [pgtA] by phosphorylation.
* Succinate/(S)-Malate/L-Aspartate is linked to VAB027_2568 [dctB] (relation type not given).
* VAB027_2568 [dctB] activates VAB027_2569 [dctD]/VAB027_890 [dctD] by phosphorylation.
* rpoN induces expression of VAB027_3049 [pilA].
* L-Noradrenaline/L-Adrenaline is linked to VAB027_1029 [qseC] (relation type not given).
* The complex of VAB027_2072 [cheA]/VAB027_1037 [cheA]/VAB027_2701 [cheA] + VAB027_508 [aer] group (VAB027_508 [aer], VAB027_1140 [aer], VAB027_1148 [mcp], VAB027_1153 [mcp], VAB027_1965 [mcp], VAB027_1974 [mcp], VAB027_1989 [mcp], VAB027_2789 [mcp], VAB027_3634 [mcp], VAB027_325 [mcp], VAB027_1196 [mcp], VAB027_2069 [mcp], VAB027_2078 [mcp], VAB027_2079 [mcp], VAB027_2080 [mcp], VAB027_2086 [mcp], VAB027_403 [mcp], VAB027_504 [mcp], VAB027_2178 [mcp], VAB027_3065 [mcp], VAB027_2290 [mcp], VAB027_784 [mcp], VAB027_2502 [mcp], VAB027_2513 [mcp], VAB027_862 [mcp], VAB027_2542 [mcp], VAB027_3378 [mcp], VAB027_88 [mcp], VAB027_957 [mcp], VAB027_1040 [mcp], VAB027_1065 [mcp], VAB027_1074 [mcp], VAB027_1097 [mcp], VAB027_1100 [mcp], VAB027_1925 [mcp], VAB027_3564 [mcp]) + VAB027_2077 [cheW] group (VAB027_2077 [cheW], VAB027_1038 [cheW], VAB027_1039 [cheW], VAB027_2697 [cheW], VAB027_2698 [cheW]) activates VAB027_1992 [cheY] group (VAB027_1992 [cheY], VAB027_2070 [cheY], VAB027_2073 [cheY], VAB027_1036 [cheY], VAB027_2703 [cheY], VAB027_1764 [cheY]), VAB027_2076 [cheB]/VAB027_1043 [cheB]/VAB027_2700 [cheB] and VAB027_2249 [cheV] group (VAB027_2249 [cheV], VAB027_1170 [cheV], VAB027_2640 [cheV], VAB027_2844 [cheV]) by phosphorylation.
* VAB027_2076 [cheB]/VAB027_1043 [cheB]/VAB027_2700 [cheB] inhibits VAB027_508 [aer] group by demethylation.
* VAB027_2074 [cheR]/VAB027_2843 [cheR]/VAB027_1041 [cheR] activates VAB027_508 [aer] group by methylation.
* CAI-1 is linked to cqsS (relation type not given).
* cqsS activates luxU by phosphorylation.
* luxU activates luxO by phosphorylation.
* AI-2 is linked to luxP (relation type not given).
* The complex of luxQ + luxP activates luxU by phosphorylation.
* Citrate is linked to VAB027_1443 [dpiB] (relation type not given).
* VAB027_1443 [dpiB] activates dpiA by phosphorylation.
* dpiA induces expression of citC, citD, citE, citF, citX and citG.
* VAB027_2769 [flrA] induces expression of VAB027_2768 [flrB].
* VAB027_2768 [flrB] activates VAB027_2767 [flrC] by phosphorylation.
* rpoN induces expression of VAB027_2768 [flrB].
* VAB027_1762 [hptB] activates VAB027_1047 [hsbR] by phosphorylation.
* VAB027_1047 [hsbR] inhibits VAB027_1046 [hsbA] by phosphorylation.
* VAB027_1046 [hsbA] inhibits flgM.
* flgM inhibits VAB027_2704 [fliA].

Genes:
* phoR (VAB027_1381): phosphate regulon sensor kinase PhoR [K07636; EC 2.7.13.3]
* phoB (VAB027_1380): phosphate regulon transcriptional regulatory protein PhoB [K07657]
* pstS (VAB027_1382): phosphate binding family protein [K02040]
* VAB027_376: ABC transporter, periplasmic substrate-binding protein [K02040]
* pstS (VAB027_956): phosphate binding family protein [K02040]
* VAB027_181: HAMP domain protein [K07638; EC 2.7.13.3]
* ompR (VAB027_180): transcriptional regulatory protein ompR [K07659]
* VAB027_203: HAMP domain protein [K07640; EC 2.7.13.3]
* VAB027_204: hypothetical protein [K07662]
* VAB027_1995: HAMP domain protein [K07639; EC 2.7.13.3]
* VAB027_1996: hypothetical protein [K07661]
* VAB027_3276: peptidase Do family protein [K04771; EC 3.4.21.107]
* VAB027_1029: his Kinase A domain protein [K07645; EC 2.7.13.3]
* VAB027_1028: hypothetical protein [K07666]
* flaC (VAB027_2830): flagellin C [K02406]
* VAB027_2831: hypothetical protein [K02406]
* flaB (VAB027_2774): flagellin B [K02406]
* flaD (VAB027_2775): flagellin D [K02406]
* VAB027_2776: hypothetical protein [K02406]
* VAB027_2704: RNA polymerase sigma factor, FliA/WhiG family protein [K02405]
* VAB027_1529: motA/TolQ/ExbB proton channel family protein [K02556]
* VAB027_629: his Kinase A domain protein [K07646; EC 2.7.13.3]
* VAB027_628: hypothetical protein [K07667]
* torS (VAB027_468): TMAO reductase sytem sensor TorS [K07647; EC 2.7.13.3]
* VAB027_2364: hypothetical protein [K07772]
* torC (VAB027_2339): trimethylamine-N-oxide reductase c-type cytochrome TorC [K03532]
* VAB027_2338: Tat (twin-arginine translocation) pathway signal sequence domain protein [K07811; EC 1.7.2.3]
* VAB027_2365: nitrate reductase delta subunit [K03533]
* VAB027_2999: sensory box protein [K07648; EC 2.7.13.3]
* VAB027_2998: hypothetical protein [K07773]
* VAB027_2009: tripartite tricarboxylate transporter TctA family protein [K07793]
* VAB027_2010: tripartite tricarboxylate transporter TctB family protein [K07794]
* VAB027_2011: tripartite tricarboxylate transporter receptor family protein [K07795]
* dnaA (VAB027_1): chromosomal replication initiator protein DnaA [K02313]
* VAB027_1443: histidine kinase-, DNA gyrase B-, and HSP90-like ATPase family protein [K07700; EC 2.7.13.3]
* dpiA (VAB027_1442): transcriptional regulatory protein DpiA [K07702]
* citC (VAB027_1448): [citrate (pro-3S)-lyase] ligase [K01910; EC 6.2.1.22]
* citD (VAB027_1449): citrate lyase acyl carrier protein [K01646]
* citE (VAB027_1450): citrate (pro-3S)-lyase, beta subunit [K01644; EC 4.1.3.34]
* citF (VAB027_1451): citrate lyase, alpha subunit [K01643; EC 2.8.3.10]
* citX (VAB027_1452): holo-ACP synthase CitX [K05964; EC 2.7.7.61]
* citG (VAB027_1453): triphosphoribosyl-dephospho-CoA synthase CitG [K05966; EC 2.4.2.52]
* VAB027_839: transporter, anaerobic C4-dicarboxylate uptake family protein [K07792]
* VAB027_1867: malic enzyme, NAD binding domain protein [K00027; EC 1.1.1.38]
* VAB027_1953: bacterial regulatory s, luxR family protein [K07684]
* VAB027_494: HAMP domain protein [K07674; EC 2.7.13.3]
* VAB027_495: bacterial regulatory s, luxR family protein [K07685]
* frdA (VAB027_238): fumarate reductase, flavoprotein subunit [K00244; EC 1.3.5.1]
* VAB027_237: succinate dehydrogenase and fumarate reductase iron-sulfur family protein [K00245; EC 1.3.5.1]
* VAB027_236: fumarate reductase subunit C family protein [K00246]
* VAB027_235: fumarate reductase subunit D family protein [K00247]
* VAB027_470: major Facilitator Superfamily protein [K07783]
* VAB027_3080: HAMP domain protein [K07678; EC 2.7.13.3]
* VAB027_1892: bacterial regulatory s, luxR family protein [K07689]
* csrA (VAB027_3302): carbon storage regulator [K03563]
* VAB027_2300: sensory box protein [K07679; EC 2.7.13.3]
* glnD (VAB027_2903): protein-P-II uridylyltransferase [K00990; EC 2.7.7.59]
* glnB (VAB027_2881): nitrogen regulatory protein P-II [K04751]
* VAB027_146: sensory box protein [K07708; EC 2.7.13.3]
* ntrC (VAB027_145): nitrogen regulation protein NR [K07712]
* glnA (VAB027_148): glutamine synthetase, type I [K01915; EC 6.3.1.2]
* VAB027_484: acetyl-CoA C-acyltransferase family protein [K00626; EC 2.3.1.9]
* VAB027_471: bacterial extracellular solute-binding family protein [K08478]
* VAB027_472: HAMP domain protein [K08475; EC 2.7.13.3]
* VAB027_474: bacterial regulatory, Fis family protein [K08476]
* VAB027_2568: C4-dicarboxylate transport sensor protein [K10125; EC 2.7.13.3]
* VAB027_2569: AAA domain family protein [K10126]
* VAB027_890: AAA domain family protein [K10126]
* rpoN (VAB027_1337): RNA polymerase sigma-54 factor [K03092]
* VAB027_3049: hypothetical protein [K02650]
* VAB027_2074: cheR methyltransferase, SAM binding domain protein [K00575; EC 2.1.1.80]
* VAB027_2843: methyltransferase domain protein [K00575; EC 2.1.1.80]
* VAB027_1041: cheR methyltransferase, SAM binding domain protein [K00575; EC 2.1.1.80]
* VAB027_1148: methyl-accepting chemotaxis (MCP) signaling domain protein [K03406]
* VAB027_1153: methyl-accepting chemotaxis (MCP) signaling domain protein [K03406]
* VAB027_1965: methyl-accepting chemotaxis (MCP) signaling domain protein [K03406]
* VAB027_1974: methyl-accepting chemotaxis (MCP) signaling domain protein [K03406]
* VAB027_1989: methyl-accepting chemotaxis (MCP) signaling domain protein [K03406]
* VAB027_2789: methyl-accepting chemotaxis (MCP) signaling domain protein [K03406]
* VAB027_3634: methyl-accepting chemotaxis (MCP) signaling domain protein [K03406]
* VAB027_325: sensory box protein [K03406]
* VAB027_1196: methyl-accepting chemotaxis (MCP) signaling domain protein [K03406]
* VAB027_2069: methyl-accepting chemotaxis (MCP) signaling domain protein [K03406]
* VAB027_2078: methyl-accepting chemotaxis (MCP) signaling domain protein [K03406]
* VAB027_2079: hypothetical protein [K03406]
* VAB027_2080: sensory box protein [K03406]
* VAB027_2086: methyl-accepting chemotaxis (MCP) signaling domain protein [K03406]
* VAB027_403: methyl-accepting chemotaxis (MCP) signaling domain protein [K03406]
* VAB027_504: methyl-accepting chemotaxis (MCP) signaling domain protein [K03406]
* VAB027_2178: methyl-accepting chemotaxis (MCP) signaling domain protein [K03406]
* VAB027_3065: methyl-accepting chemotaxis (MCP) signaling domain protein [K03406]
* VAB027_2290: hypothetical protein [K03406]
* VAB027_784: methyl-accepting chemotaxis (MCP) signaling domain protein [K03406]
* VAB027_2502: methyl-accepting chemotaxis (MCP) signaling domain protein [K03406]
* VAB027_2513: methyl-accepting chemotaxis (MCP) signaling domain protein [K03406]
* VAB027_862: methyl-accepting chemotaxis (MCP) signaling domain protein [K03406]
* VAB027_2542: methyl-accepting chemotaxis (MCP) signaling domain protein [K03406]
* VAB027_3378: methyl-accepting chemotaxis (MCP) signaling domain protein [K03406]
* VAB027_88: sensory box protein [K03406]
* VAB027_957: methyl-accepting chemotaxis (MCP) signaling domain protein [K03406]
* VAB027_1040: sensory box protein [K03406]
* VAB027_1065: methyl-accepting chemotaxis (MCP) signaling domain protein [K03406]
* VAB027_1074: methyl-accepting chemotaxis (MCP) signaling domain protein [K03406]
* VAB027_1097: methyl-accepting chemotaxis (MCP) signaling domain protein [K03406]
* VAB027_1100: methyl-accepting chemotaxis (MCP) signaling domain protein [K03406]
* VAB027_1925: methyl-accepting chemotaxis (MCP) signaling domain protein [K03406]
* VAB027_3564: methyl-accepting chemotaxis (MCP) signaling domain protein [K03406]
* VAB027_508: sensory box protein [K03776]
* VAB027_1140: sensory box protein [K03776]
* VAB027_2077: cheW-like domain protein [K03408]
* VAB027_1038: cheW-like domain protein [K03408]
* VAB027_1039: cheW-like domain protein [K03408]
* VAB027_2697: cheW-like domain protein [K03408]
* VAB027_2698: cheW-like domain protein [K03408]
* VAB027_2072: cheW-like domain protein [K03407; EC 2.7.13.3]
* VAB027_1037: cheW-like domain protein [K03407; EC 2.7.13.3]
* VAB027_2701: cheW-like domain protein [K03407; EC 2.7.13.3]
* VAB027_1992: response regulator [K03413]
* VAB027_2070: response regulator [K03413]
* VAB027_2073: response regulator [K03413]
* VAB027_1036: response regulator [K03413]
* VAB027_2703: response regulator [K03413]
* VAB027_1764: response regulator [K03413]
* VAB027_2076: cheB methylesterase family protein [K03412; EC 3.1.1.61, 3.5.1.44]
* VAB027_1043: cheB methylesterase family protein [K03412; EC 3.1.1.61, 3.5.1.44]
* VAB027_2700: cheB methylesterase family protein [K03412; EC 3.1.1.61, 3.5.1.44]
* VAB027_2249: cheW-like domain protein [K03415]
* VAB027_1170: response regulator [K03415]
* VAB027_2640: response regulator [K03415]
* VAB027_2844: cheW-like domain protein [K03415]
* luxP (VAB027_441): autoinducer 2-binding periplasmic protein luxP [K10910]
* luxQ (VAB027_443): autoinducer 2 sensor kinase/phosphatase luxQ [K10909; EC 2.7.13.3, 3.1.3.-]
* cqsS (VAB027_637): CAI-1 autoinducer sensor kinase/phosphatase CqsS [K10916; EC 2.7.13.3, 3.1.3.-]
* luxU (VAB027_1706): phosphorelay protein luxU [K10911]
* luxO (VAB027_1704): regulatory protein luxO [K10912]
* smcR (VAB027_3261): quorum-sensing regulator of virulence HapR [K10913]
* VAB027_2572: TRAP transporter solute receptor, DctP family protein [K11688]
* VAB027_2571: tripartite ATP-independent periplasmic transporter, DctQ component family protein [K11689]
* VAB027_2570: TRAP transporter, DctM subunit [K11690]
* VAB027_2769: AAA domain family protein [K10941]
* VAB027_2768: sensory box protein [K10942; EC 2.7.13.3]
* VAB027_2767: bacterial regulatory, Fis family protein [K10943]
* VAB027_1256: bacterial regulatory s, crp family protein [K10914]
* glsA (VAB027_3369): glutaminase A [K01425; EC 3.5.1.2]
* petA (VAB027_3271): ubiquinol-cytochrome c reductase, iron-sulfur subunit [K00411; EC 7.1.1.8]
* VAB027_3270: hypothetical protein [K00412]
* VAB027_3269: cytochrome C1 family protein [K00413]
* ccoN (VAB027_2115): cytochrome c oxidase, cbb3-type, subunit I [K00404; EC 7.1.1.9]
* ccoO (VAB027_2114): cytochrome c oxidase, cbb3-type, subunit II [K00405]
* VAB027_2113: cbb3-type cytochrome oxidase component FixQ family protein [K00407]
* ccoP (VAB027_2112): cytochrome c oxidase, cbb3-type, subunit III [K00406]
* VAB027_2211: bacterial Cytochrome Ubiquinol Oxidase family protein [K00425; EC 7.1.1.7]
* VAB027_2486: bacterial Cytochrome Ubiquinol Oxidase family protein [K00425; EC 7.1.1.7]
* cydB (VAB027_2210): cytochrome d ubiquinol oxidase, subunit II [K00426; EC 7.1.1.7]
* cydB (VAB027_2485): cytochrome d ubiquinol oxidase, subunit II [K00426; EC 7.1.1.7]
* VAB027_2484: cyd operon protein YbgT [K00424; EC 7.1.1.7]
* VAB027_2121: type I secretion system ATPase family protein [K12530]
* VAB027_2120: type I secretion membrane fusion, HlyD family protein [K12532]
* VAB027_2119: type I secretion system ATPase family protein [K12531]
* VAB027_3062: type I secretion outer membrane, TolC family protein [K12340]
* VAB027_2206: outer membrane efflux family protein [K12340]
* VAB027_1722: low molecular weight phosphotyrosine phosphatase family protein [K25307; EC 3.1.3.48]
* VAB027_1608: UDP-N-acetylglucosamine 2-epimerase [K01791; EC 5.1.3.14]
* VAB027_1609: nucleotide sugar dehydrogenase family protein [K02472; EC 1.1.1.336]
* VAB027_1762: hpt domain protein [K20976]
* VAB027_1047: stage II sporulation E family protein [K20977]
* VAB027_1046: STAS domain protein [K20978]
* flgM (VAB027_2846): flagellar biosynthesis anti-sigma factor FlgM [K02398]
